# Cardiolipin Biosynthesis CL(8:0/11:0/i-13:0/19:0) (SMP0228627)

Organism: Homo sapiens
Category: Metabolite Pathway / Metabolic

## Description
Cardiolipin (CL) is an important component of the inner mitochondrial membrane where it constitutes about 20% of the total lipid composition. It is essential for the optimal function of numerous enzymes that are involved in mitochondrial energy metabolism (Wikipedia). Cardiolipin biosynthesis occurs mainly in the mitochondria, but there also exists an alternative synthesis route for CDP-diacylglycerol that takes place in the endoplasmic reticulum. This second route may supplement this pathway. All membrane-localized enzymes are coloured dark green in the image. First, dihydroxyacetone phosphate (or glycerone phosphate) from glycolysis is used by the cytosolic enzyme glycerol-3-phosphate dehydrogenase [NAD(+)] to synthesize sn-glycerol 3-phosphate. Second, the mitochondrial outer membrane enzyme glycerol-3-phosphate acyltransferase esterifies an acyl-group to the sn-1 position of sn-glycerol 3-phosphate to form 1-acyl-sn-glycerol 3-phosphate (lysophosphatidic acid or LPA). Third, the enzyme 1-acyl-sn-glycerol-3-phosphate acyltransferase converts LPA into phosphatidic acid (PA or 1,2-diacyl-sn-glycerol 3-phosphate) by esterifying an acyl-group to the sn-2 position of the glycerol backbone. PA is then transferred to the inner mitochondrial membrane to continue cardiolipin synthesis. Fourth, magnesium-dependent phosphatidate cytidylyltransferase catalyzes the conversion of PA into CDP-diacylglycerol. Fifth, CDP-diacylglycerol--glycerol-3-phosphate 3-phosphatidyltransferase synthesizes phosphatidylglycerophosphate (PGP). Sixth, phosphatidylglycerophosphatase and protein-tyrosine phosphatase dephosphorylates PGP to form phosphatidylglycerol (PG). Last, cardiolipin synthase catalyzes the synthesis of cardiolipin by transferring a phosphatidyl group from a second CDP-diacylglycerol to PG. It requires a divalent metal cation cofactor.

## Reactions among these elements
1. Dihydroxyacetone phosphate + NADH => Glycerol 3-phosphate + NAD; catalysed by Glycerol-3-phosphate dehydrogenase [NAD(+)], cytoplasmic (GPD1)
2. Octanoyl-CoA + Glycerol 3-phosphate => Coenzyme A + LysoPA(8:0/0:0); catalysed by Glycerol-3-phosphate acyltransferase (GPAM)

## Proteins
Glycerol-3-phosphate dehydrogenase [NAD(+)], cytoplasmic (GPD1, P21695); 1-Acyl-sn-glycerol-3-phosphate acyltransferase epsilon (AGPAT5, Q9NUQ2); Phosphatidate cytidylyltransferase 2 (CDS2, O95674); CDP-diacylglycerol--glycerol-3-phosphate 3-phosphatidyltransferase, mitochondrial (PGS1, Q32NB8); Phosphatidylglycerophosphatase and protein-tyrosine phosphatase 1 (PTPMT1, Q8WUK0); Cardiolipin synthase (CRLS1, Q9UJA2); Glycerol-3-phosphate acyltransferase

## Genes in the diagram
GPAM

## Metabolites
Coenzyme A; Cytidine monophosphate; Cytidine triphosphate; Dihydroxyacetone phosphate; Glycerol 3-phosphate; Hydrogen Ion; LysoPA(8:0/0:0); NAD; NADH; Octanoyl-CoA; PG(16:0/16:0); Phosphate; Pyrophosphate; Undecanoyl-CoA; Water

## References
PMID 16678169, PMID 21173190, PMID 22409430, PMID 18238778, PMID 16460752, PMID 24549054, PMID 7772607, PMID 14702039, PMID 17974005